Glutamate metabolism in Escherichia coli KTE171
Subsystem of AGORA2 Escherichia coli KTE171, a genome-scale metabolic model of Escherichia coli KTE171, version 2.01. It holds 12 reactions and 20 genes.

- D-Glutamate ⇌ 5-Oxo-D-proline + H2O in the cytosol. D-Glutamate hydro-lyase (cyclizing), encoded by A31Q_RS06600.
- D-Glutamate ⇌ L-glutamate in the cytosol. glutamate racemase (EC 5.1.1.3), encoded by 1182738.3.4701.peg. MetaNetX MNXR31606.
- 4-Aminobutanoate + 2-Oxoglutarate ⇌ L-glutamate + Succinic semialdehyde in the cytosol. 4-aminobutyrate transaminase (EC 2.6.1.19), encoded by A31Q_RS06395 or A31Q_RS13330. MetaNetX MNXR30569.
- 2-Oxoglutarate + L-alanine ⇌ L-glutamate + Pyruvate in the cytosol. L-Alanine Transaminase (EC 2.6.1.2), encoded by 1182738.3.3030.peg. Rhea 19456; KEGG R00258; MetaNetX MNXR95698.
- ATP + L-glutamate + H+ ⇌ ADP + L-Glutamyl 1-phosphate in the cytosol. ATP:L-glutamate 1-phosphotransferase, encoded by WP_000111269.1 or A31Q_RS05095.
- ATP + L-glutamate + Ammonium → ADP + L-glutamine + H+ + phosphate in the cytosol. Glutamine Synthetase (EC 6.3.1.2), encoded by 1182738.3.4598_18.peg. Rhea 16172; KEGG R00253; MetaNetX MNXR100024.
- L-glutamine + H2O → L-glutamate + Ammonium in the cytosol. glutaminase (EC 1.4.1.13, 1.4.7.1, 3.5.1.2, 3.5.1.38, 4.3.3.6, 6.3.4.2, 6.3.5.2, 6.3.5.4, 6.3.5.5), encoded by 1182738.3.2204.peg or 1182738.3.958.peg. Rhea 15892; KEGG R00256; MetaNetX MNXR100030.
- L-glutamate + H+ → 4-Aminobutanoate + CO2 in the cytosol. Glutamate Decarboxylase (EC 4.1.1.15), encoded by (A31Q_RS12275 or A31Q_RS02300) or (WP_001300904.1 or WP_000978651.1). Rhea 17788; KEGG R00261; MetaNetX MNXR95942.
- 2 L-glutamate + NADP+ ⇌ 2-Oxoglutarate + L-glutamine + H+ + NADPH in the cytosol. L-Glutamate:NADP+ oxidoreductase (transaminating) (EC 1.4.1.13), encoded by A31Q_RS03755 and (A31Q_RS06540 or A31Q_RS03750). MetaNetX MNXR31609.
- 2-Oxoglutarate + L-glutamine + H+ + NADH → 2 L-glutamate + NAD+ in the cytosol. glutamate synthase (NADH2) (EC 1.4.1.13), encoded by 1182738.3.3932_1.peg or 1182738.3.3933_2.peg. MetaNetX MNXR31608.
- 1-Pyrroline-5-carboxylate + 2 H2O + NAD+ → L-glutamate + H+ + NADH in the cytosol. 1-pyrroline-5-carboxylate dehydrogenase (EC 1.5.1.12), encoded by A31Q_RS15110. MetaNetX MNXR69619.
- L-Glutamate 5-semialdehyde + H2O + NAD+ → L-glutamate + 2 H+ + NADH in the cytosol. 1-pyrroline-5-carboxylate dehydrogenase (EC 1.5.1.12), encoded by A31Q_RS15110. MetaNetX MNXR32297.